ecModel_batch (SysBioChalmers/EnzymeConstrained_humanModels): Isolated (part 1 of 2)
Organism: Homo sapiens
386 reactions and 377 genes.

1. (No1)
   cocaine [cytosol] + H2O [cytosol] + 1.1958e-07 prot_O00748 [extracellular] → benzoate [cytosol] + ecgonine-methyl ester [cytosol] + H+ [cytosol]
   Genes: CES2

2. (No1)
   cocaine [endoplasmic reticulum] + H2O [endoplasmic reticulum] + 1.1958e-07 prot_O00748 [extracellular] → benzoate [endoplasmic reticulum] + ecgonine-methyl ester [endoplasmic reticulum] + H+ [endoplasmic reticulum]
   Genes: CES2

3. (arm)
   hippurate + SAM → pmet_HMR_9474  (cytosol)
   Genes: COMT or LRRC51 or TOMT

4. (No1)
   0.00028058 prot_P21964 [extracellular] + pmet_HMR_9474 [cytosol] → O-methylhippurate [cytosol] + SAH [cytosol]
   Genes: COMT

5. (No2)
   0.00028058 prot_Q8WZ04 [extracellular] + pmet_HMR_9474 [cytosol] → O-methylhippurate [cytosol] + SAH [cytosol]
   Genes: LRRC51

6. (arm)
   gamma-glutamyl-beta-cyanoalanine + H2O → pmet_HMR_9571  (extracellular)
   Genes: GGT5 or GGT1 or GGT7 or GGTLC3

7. (No1)
   2.4155e-07 prot_P36269 + pmet_HMR_9571 → glutamate + H+ + L-3-cyanoalanine  (extracellular)
   Genes: GGT5

8. (arm)
   glutamate + 2 H+ + L-3-cyanoalanine → pmet_HMR_9572  (extracellular)
   Genes: GGT5 or GGT1 or GGT7 or GGTLC3

9. (No1)
   2.4155e-07 prot_P36269 + pmet_HMR_9572 → CO2 + gamma-glutamyl-3-aminopropiononitrile + H2O  (extracellular)
   Genes: GGT5

10. (No2)
   2.4155e-07 prot_P19440 + pmet_HMR_9572 → CO2 + gamma-glutamyl-3-aminopropiononitrile + H2O  (extracellular)
   Genes: GGT1

11. (No3)
   2.4155e-07 prot_Q9UJ14 + pmet_HMR_9572 → CO2 + gamma-glutamyl-3-aminopropiononitrile + H2O  (extracellular)
   Genes: GGT7

12. (No4)
   2.4155e-07 prot_B5MD39 + pmet_HMR_9572 → CO2 + gamma-glutamyl-3-aminopropiononitrile + H2O  (extracellular)
   Genes: GGTLC3

13. (No2)
   2.4155e-07 prot_P19440 + pmet_HMR_9571 → glutamate + H+ + L-3-cyanoalanine  (extracellular)
   Genes: GGT1

14. (No3)
   2.4155e-07 prot_Q9UJ14 + pmet_HMR_9571 → glutamate + H+ + L-3-cyanoalanine  (extracellular)
   Genes: GGT7

15. (No4)
   2.4155e-07 prot_B5MD39 + pmet_HMR_9571 → glutamate + H+ + L-3-cyanoalanine  (extracellular)
   Genes: GGTLC3

16. HMR_9489, EC 3.1.3.17
   [phosphorylase A] + 4 H2O → 2 [phosphorylase B] + 4 Pi  (cytosol)

17. (arm)
   2 [phosphorylase B] + 4 ATP → pmet_HMR_9488  (cytosol)
   Genes: PHKA2 or CALM2 or PHKG2 or CALM3 or CALM1

18. (No1)
   pmet_HMR_9488 [cytosol] + 1.1455e-05 prot_P46019 [extracellular] → [phosphorylase A] [cytosol] + 4 ADP [cytosol]
   Genes: PHKA2

19. (No2)
   pmet_HMR_9488 [cytosol] + 1.1455e-05 prot_P0DP24 [extracellular] → [phosphorylase A] [cytosol] + 4 ADP [cytosol]
   Genes: CALM2

20. (No3)
   pmet_HMR_9488 [cytosol] + 1.1455e-05 prot_P15735 [extracellular] → [phosphorylase A] [cytosol] + 4 ADP [cytosol]
   Genes: PHKG2

21. (No4)
   pmet_HMR_9488 [cytosol] + 1.1455e-05 prot_P0DP25 [extracellular] → [phosphorylase A] [cytosol] + 4 ADP [cytosol]
   Genes: CALM3

22. (No5)
   pmet_HMR_9488 [cytosol] + 1.1455e-05 prot_P0DP23 [extracellular] → [phosphorylase A] [cytosol] + 4 ADP [cytosol]
   Genes: CALM1

23. HMR_9494, EC 3.1.3.53
   [myosin light chain]-phosphate + H2O → m00190c + Pi  (cytosol)

24. (arm)
   m00190c + ATP → pmet_HMR_9493  (cytosol)
   Genes: MYLK or OBSL1

25. (No1)
   pmet_HMR_9493 [cytosol] + 5.3729e-05 prot_Q15746 [extracellular] → [myosin light chain]-phosphate [cytosol] + ADP [cytosol]
   Genes: MYLK

26. (No2)
   pmet_HMR_9493 [cytosol] + 5.3729e-05 prot_O75147 [extracellular] → [myosin light chain]-phosphate [cytosol] + ADP [cytosol]
   Genes: OBSL1

27. (arm)
   [pyruvate dehydrogenase (acetyl transferring)]-phosphate + H2O → pmet_HMR_9516  (cytosol)
   Genes: PDP1 or PDP2

28. (No1)
   pmet_HMR_9516 [cytosol] + 4.8309e-05 prot_Q9P0J1 [extracellular] → [pyruvate dehydrogenase (acetyl transferring)] [cytosol] + Pi [cytosol]
   Genes: PDP1

29. (arm)
   [pyruvate dehydrogenase (acetyl transferring)] + ATP → pmet_HMR_9517  (cytosol)
   Genes: PDK2 or PDK3 or PDK1

30. (No1)
   pmet_HMR_9517 [cytosol] + 8.8183e-05 prot_Q15119 [extracellular] → [pyruvate dehydrogenase (acetyl transferring)]-phosphate [cytosol] + ADP [cytosol] + H+ [cytosol]
   Genes: PDK2

31. (No2)
   pmet_HMR_9517 [cytosol] + 8.8183e-05 prot_Q15120 [extracellular] → [pyruvate dehydrogenase (acetyl transferring)]-phosphate [cytosol] + ADP [cytosol] + H+ [cytosol]
   Genes: PDK3

32. (No3)
   pmet_HMR_9517 [cytosol] + 8.8183e-05 prot_Q15118 [extracellular] → [pyruvate dehydrogenase (acetyl transferring)]-phosphate [cytosol] + ADP [cytosol] + H+ [cytosol]
   Genes: PDK1

33. (No2)
   pmet_HMR_9516 [cytosol] + 4.8309e-05 prot_Q9P2J9 [extracellular] → [pyruvate dehydrogenase (acetyl transferring)] [cytosol] + Pi [cytosol]
   Genes: PDP2

34. (No1)
   GTP [cytosol] + L-hydroxylysine [cytosol] + 0.00019984 prot_A2RU49 [extracellular] → GDP [cytosol] + 5-Phosphonooxy-L-lysine [cytosol]
   Genes: HYKK

35. (No1)
   H2O [cytosol] + 5-Phosphonooxy-L-lysine [cytosol] + 0.0086806 prot_Q8IUZ5 [extracellular] → 2-aminoadipate 6-semialdehyde [cytosol] + H+ [cytosol] + NH3 [cytosol] + Pi [cytosol]
   Genes: PHYKPL

36. (reversible) (No1)
   GDP [cytosol] + 5-Phosphonooxy-L-lysine [cytosol] + 2.5253e-06 prot_A2RU49 [extracellular] → GTP [cytosol] + L-hydroxylysine [cytosol]
   Genes: HYKK

37. (arm)
   [protein] + ATP → pmet_HMR_9577  (cytosol)
   Genes: (TGFBR1 and TGFBR2) or (IKBKB and CHUK) or (CSNK2A2 and CSNK2A1) or (CDK8 and CDK19) or (RAF1 and BRAF) or CAMKK1 or PRKAR2B or MAP3K14 or MAP3K9 or CDKL3 or MARK4 or CDK11A or DYRK4 or MAP4K3 or MAP4K5 or CLK1 or PRKCH or VRK2 or MAP2K3 or TRIO or MAPK9 or EIF2AK2 or CDK14 or RIOK2 or CDK17 or WNK1 or HIPK2 or PKN2 or MAP2K4 or SLK or PRKCQ or CDK13 or PRKCZ or ROCK1 or MAPK6 or CSNK2A2 or CAMK2A or MAP4K4 or PRKACA or RPS6KA6 or SPEG or MARK2 or STK10 or MAP3K13 or NUAK1 or MARK3 or MAP2K7 or ARAF or MKNK1 or MOK or STK17B or ULK2 or MAP3K4 or MAST2 or EIF2AK1 or NLK or AURKA or MAPKAPK5 or IRAK3 or MAP3K20 or MAP3K1 or SRPK1 or CDC7 or MAST3 or MKNK2 or MAPK1 or CDKL1 or VRK1 or RPS6KA5 or STK4 or CSNK2A1 or RIOK3 or PIM2 or CDK16 or STK24 or MAPK3 or SGK3 or RIPK2 or STK3 or DMPK or VRK3 or DYRK1B or AKT2 or PRKD2 or MAST1 or CDK6 or PRKAG2 or LIMK1 or TESK1 or MAPK8 or BMPR1A or MAP3K8 or RPS6KB1 or PRKAR1A or HIPK3 or CAMKK2 or MAPK14 or STK38 or CILK1 or PRP4K or TTK or CERT1 or CLK4 or CSNK1A1 or PRKAR2A or NEK11 or MAPKAPK3 or ACVR2B or NEK4 or ACVR1 or STK16 or PASK or STK25 or PRKD3 or AAK1 or MARK1 or AKT3 or CDK18 or NEK2 or RPS6KA1 or STK11 or SGK1 or NEK6 or NEK9 or MASTL or ACVR2A or CIT or PKN1 or CDK2 or RIOK1 or GTF2F1 or STK35 or WNK4 or MAP2K2 or DYRK2 or PKMYT1 or EIF2AK4 or PRKCSH or STK33 or PAK4 or MAP3K10 or LATS1 or PRKAB2 or PRKAA1 or DSTYK or DCLK1 or CSNK1G2 or CDK7 or IRAK2 or CAMK1 or ROCK2 or STK26 or TAOK3 or SRPK2 or MAP3K7 or CDK4 or ACVR1B or NEK3 or RPS6KC1 or CDK9 or PRPF4 or PIM1 or RIPK1 or NEK1 or MAP2K5 or CDK15 or BMP2K or MAP3K12 or TSSK4 or ULK3 or PDPK1 or MINK1 or CSNK1D or AKT1 or PLK4 or MAP3K6 or PRKACB or DYRK3 or MAP3K21 or CDC42BPA or CAMK2D or PLK2 or TLK2 or CASK or TAF1 or CAMK2G or PAK1 or ATM or CHEK1 or TAOK2 or LATS2 or CSNK1G3 or NEK7 or UHMK1 or CAMK4 or STK32B or PRKCA or LRRK1 or TNIK or CDK20 or MAPK13 or BUB1B or SMG1 or DYRK1A or PINK1 or PSKH1 or PKN3 or BRSK1 or TAOK1 or SIK3 or NEK8 or RPS6KA4 or MAPKAPK2 or HIPK1 or STK36 or NUAK2 or PRKCI or SNRK or PRKCD or STK17A or CDK5 or FASTK or MELK or STK32C or ILK or WEE1 or MAPK7 or PLK1 or CDK12 or DAPK3 or ULK4 or MAP4K2 or PBK or MLKL or MAP2K1 or CSNK1G1 or BUB1 or MAP3K2 or SIK2 or CDK1 or DCLK2 or PRKCE or CDC42BPG or EIF2AK3 or TP53RK or OXSR1 or MAP3K11 or PLK3 or ATR or RPS6KB2 or CLK2 or ULK1 or RPS6KA3 or ERN1 or GAK or AURKB or CLK3 or PAK2 or LIMK2 or CAMK1D or RIPK4 or TBK1 or CHEK2 or PRKX or IRAK1 or PRKD1 or CDK10 or MAPK11 or BCR or MAPK12 or PRKAR1B or PIK3R4 or DAPK1 or MAP3K5 or IRAK4 or PIM3 or TLK1 or STK39 or CDC42BPB or MAP3K3 or BMPR2 or WHR1 or CSNK2B or STK38L or CSNK1E or CDK11B or CDK3 or PRKDC or IKBKE

38. (No1)
   pmet_HMR_9577 [cytosol] + 2.8058e-05 prot_P36897 [extracellular] + 2.8058e-05 prot_P37173 [extracellular] → ADP [cytosol] + phosphoprotein [cytosol]
   Genes: TGFBR1 and TGFBR2

39. (arm)
   H2O + phosphoprotein → pmet_HMR_9578  (cytosol)
   Genes: (PPP3CA and PPP3R1) or (PPP2R1A and PPP2CA) or (PPP2CB and PPP2R1A and PPP2R2A) or PPP5C or PHLPP2 or CTDP1 or PPP2R3A or DUSP12 or PHLPP1 or SSH1 or PPM1F or CDKN3 or PPM1A or PPP3CB or DUSP3 or PTPMT1 or DUSP16 or EPM2A or DUSP22 or PPM1G or PPP6C or PPP1R3C or DUSP1 or DUSP4 or PPP3CC or RPAP2 or STYXL1 or ILKAP or PPP2R1B or PPM1B or DUSP5 or DUSP6 or SSH2 or DUSP10 or DUSP11 or CTDSP1 or CTDSPL or DUSP15 or PPP4C or PPP2R2B or DUSP2 or DUSP23 or SSU72 or DUSP19 or PPM1K or DUSP7 or PPM1M or UBLCP1 or DUSP18 or ENSG00000167393 or PPM1D or PPP1CA or SSH3 or CTDSP2 or PPP1R2 or PPP1CC or DUSP28 or PPP1CB or PGAM5 or DUSP14

40. (No1)
   pmet_HMR_9578 [cytosol] + 1.634e-06 prot_P63098 [extracellular] + 1.634e-06 prot_Q08209 [extracellular] → [protein] [cytosol] + Pi [cytosol]
   Genes: PPP3CA and PPP3R1

41. (No2)
   pmet_HMR_9578 [cytosol] + 1.634e-06 prot_P30153 [extracellular] + 1.634e-06 prot_P67775 [extracellular] → [protein] [cytosol] + Pi [cytosol]
   Genes: PPP2R1A and PPP2CA

42. (No3)
   pmet_HMR_9578 [cytosol] + 1.634e-06 prot_P30153 [extracellular] + 1.634e-06 prot_P62714 [extracellular] + 1.634e-06 prot_P63151 [extracellular] → [protein] [cytosol] + Pi [cytosol]
   Genes: PPP2CB and PPP2R1A and PPP2R2A

43. (No4)
   pmet_HMR_9578 [cytosol] + 1.634e-06 prot_P53041 [extracellular] → [protein] [cytosol] + Pi [cytosol]
   Genes: PPP5C

44. (No5)
   pmet_HMR_9578 [cytosol] + 1.634e-06 prot_Q6ZVD8 [extracellular] → [protein] [cytosol] + Pi [cytosol]
   Genes: PHLPP2

45. (No6)
   pmet_HMR_9578 [cytosol] + 1.634e-06 prot_Q9Y5B0 [extracellular] → [protein] [cytosol] + Pi [cytosol]
   Genes: CTDP1

46. (No7)
   pmet_HMR_9578 [cytosol] + 2.8607e-07 prot_Q06190 [extracellular] → [protein] [cytosol] + Pi [cytosol]
   Genes: PPP2R3A

47. (No8)
   1.0767e-06 prot_Q9UNI6 [extracellular] + pmet_HMR_9578 [cytosol] → [protein] [cytosol] + Pi [cytosol]
   Genes: DUSP12

48. (No9)
   pmet_HMR_9578 [cytosol] + 1.634e-06 prot_O60346 [extracellular] → [protein] [cytosol] + Pi [cytosol]
   Genes: PHLPP1

49. (No10)
   1.0767e-06 prot_Q8WYL5 [extracellular] + pmet_HMR_9578 [cytosol] → [protein] [cytosol] + Pi [cytosol]
   Genes: SSH1

50. (No11)
   pmet_HMR_9578 [cytosol] + 1.634e-06 prot_P49593 [extracellular] → [protein] [cytosol] + Pi [cytosol]
   Genes: PPM1F

51. (No12)
   1.0767e-06 prot_Q16667 [extracellular] + pmet_HMR_9578 [cytosol] → [protein] [cytosol] + Pi [cytosol]
   Genes: CDKN3

52. (No13)
   pmet_HMR_9578 [cytosol] + 1.634e-06 prot_P35813 [extracellular] → [protein] [cytosol] + Pi [cytosol]
   Genes: PPM1A

53. (No14)
   pmet_HMR_9578 [cytosol] + 1.634e-06 prot_P16298 [extracellular] → [protein] [cytosol] + Pi [cytosol]
   Genes: PPP3CB

54. (No15)
   1.0767e-06 prot_P51452 [extracellular] + pmet_HMR_9578 [cytosol] → [protein] [cytosol] + Pi [cytosol]
   Genes: DUSP3

55. (No16)
   1.0767e-06 prot_Q8WUK0 [extracellular] + pmet_HMR_9578 [cytosol] → [protein] [cytosol] + Pi [cytosol]
   Genes: PTPMT1

56. (No17)
   1.0767e-06 prot_Q9BY84 [extracellular] + pmet_HMR_9578 [cytosol] → [protein] [cytosol] + Pi [cytosol]
   Genes: DUSP16

57. (No18)
   2.8607e-07 prot_O95278 [extracellular] + pmet_HMR_9578 [cytosol] → [protein] [cytosol] + Pi [cytosol]
   Genes: EPM2A

58. (No19)
   1.0767e-06 prot_Q9NRW4 [extracellular] + pmet_HMR_9578 [cytosol] → [protein] [cytosol] + Pi [cytosol]
   Genes: DUSP22

59. (No20)
   pmet_HMR_9578 [cytosol] + 1.634e-06 prot_O15355 [extracellular] → [protein] [cytosol] + Pi [cytosol]
   Genes: PPM1G

60. (No21)
   pmet_HMR_9578 [cytosol] + 1.634e-06 prot_O00743 [extracellular] → [protein] [cytosol] + Pi [cytosol]
   Genes: PPP6C

61. (No22)
   2.8607e-07 prot_Q9UQK1 [extracellular] + pmet_HMR_9578 [cytosol] → [protein] [cytosol] + Pi [cytosol]
   Genes: PPP1R3C

62. (No23)
   1.0767e-06 prot_P28562 [extracellular] + pmet_HMR_9578 [cytosol] → [protein] [cytosol] + Pi [cytosol]
   Genes: DUSP1

63. (No24)
   1.0767e-06 prot_Q13115 [extracellular] + pmet_HMR_9578 [cytosol] → [protein] [cytosol] + Pi [cytosol]
   Genes: DUSP4

64. (No25)
   pmet_HMR_9578 [cytosol] + 1.634e-06 prot_P48454 [extracellular] → [protein] [cytosol] + Pi [cytosol]
   Genes: PPP3CC

65. (No26)
   pmet_HMR_9578 [cytosol] + 1.634e-06 prot_Q8IXW5 [extracellular] → [protein] [cytosol] + Pi [cytosol]
   Genes: RPAP2

66. (No27)
   2.8607e-07 prot_Q9Y6J8 [extracellular] + pmet_HMR_9578 [cytosol] → [protein] [cytosol] + Pi [cytosol]
   Genes: STYXL1

67. (No28)
   pmet_HMR_9578 [cytosol] + 1.634e-06 prot_Q9H0C8 [extracellular] → [protein] [cytosol] + Pi [cytosol]
   Genes: ILKAP

68. (No29)
   pmet_HMR_9578 [cytosol] + 2.8607e-07 prot_P30154 [extracellular] → [protein] [cytosol] + Pi [cytosol]
   Genes: PPP2R1B

69. (No30)
   pmet_HMR_9578 [cytosol] + 1.634e-06 prot_O75688 [extracellular] → [protein] [cytosol] + Pi [cytosol]
   Genes: PPM1B

70. (No31)
   1.0767e-06 prot_Q16690 [extracellular] + pmet_HMR_9578 [cytosol] → [protein] [cytosol] + Pi [cytosol]
   Genes: DUSP5

71. (No32)
   1.0767e-06 prot_Q16828 [extracellular] + pmet_HMR_9578 [cytosol] → [protein] [cytosol] + Pi [cytosol]
   Genes: DUSP6

72. (No33)
   1.0767e-06 prot_Q76I76 [extracellular] + pmet_HMR_9578 [cytosol] → [protein] [cytosol] + Pi [cytosol]
   Genes: SSH2

73. (No34)
   1.0767e-06 prot_Q9Y6W6 [extracellular] + pmet_HMR_9578 [cytosol] → [protein] [cytosol] + Pi [cytosol]
   Genes: DUSP10

74. (No35)
   2.8607e-07 prot_O75319 [extracellular] + pmet_HMR_9578 [cytosol] → [protein] [cytosol] + Pi [cytosol]
   Genes: DUSP11

75. (No36)
   pmet_HMR_9578 [cytosol] + 1.634e-06 prot_Q9GZU7 [extracellular] → [protein] [cytosol] + Pi [cytosol]
   Genes: CTDSP1

76. (No37)
   pmet_HMR_9578 [cytosol] + 1.634e-06 prot_O15194 [extracellular] → [protein] [cytosol] + Pi [cytosol]
   Genes: CTDSPL

77. (No38)
   1.0767e-06 prot_Q9H1R2 [extracellular] + pmet_HMR_9578 [cytosol] → [protein] [cytosol] + Pi [cytosol]
   Genes: DUSP15

78. (No39)
   pmet_HMR_9578 [cytosol] + 1.634e-06 prot_P60510 [extracellular] → [protein] [cytosol] + Pi [cytosol]
   Genes: PPP4C

79. (No40)
   pmet_HMR_9578 [cytosol] + 2.8607e-07 prot_Q00005 [extracellular] → [protein] [cytosol] + Pi [cytosol]
   Genes: PPP2R2B

80. (No41)
   1.0767e-06 prot_Q05923 [extracellular] + pmet_HMR_9578 [cytosol] → [protein] [cytosol] + Pi [cytosol]
   Genes: DUSP2

81. (No42)
   1.0767e-06 prot_Q9BVJ7 [extracellular] + pmet_HMR_9578 [cytosol] → [protein] [cytosol] + Pi [cytosol]
   Genes: DUSP23

82. (No43)
   pmet_HMR_9578 [cytosol] + 1.634e-06 prot_Q9NP77 [extracellular] → [protein] [cytosol] + Pi [cytosol]
   Genes: SSU72

83. (No44)
   1.0767e-06 prot_Q8WTR2 [extracellular] + pmet_HMR_9578 [cytosol] → [protein] [cytosol] + Pi [cytosol]
   Genes: DUSP19

84. (No45)
   pmet_HMR_9578 [cytosol] + 1.634e-06 prot_Q8N3J5 [extracellular] → [protein] [cytosol] + Pi [cytosol]
   Genes: PPM1K

85. (No46)
   1.0767e-06 prot_Q16829 [extracellular] + pmet_HMR_9578 [cytosol] → [protein] [cytosol] + Pi [cytosol]
   Genes: DUSP7

86. (No47)
   pmet_HMR_9578 [cytosol] + 1.634e-06 prot_Q96MI6 [extracellular] → [protein] [cytosol] + Pi [cytosol]
   Genes: PPM1M

87. (No48)
   pmet_HMR_9578 [cytosol] + 1.634e-06 prot_Q8WVY7 [extracellular] → [protein] [cytosol] + Pi [cytosol]
   Genes: UBLCP1

88. (No49)
   1.0767e-06 prot_Q8NEJ0 [extracellular] + pmet_HMR_9578 [cytosol] → [protein] [cytosol] + Pi [cytosol]
   Genes: DUSP18

89. (No50)
   pmet_HMR_9578 [cytosol] + 2.8607e-07 prot_Q9Y5P8 [extracellular] → [protein] [cytosol] + Pi [cytosol]
   Genes: ENSG00000167393

90. (No2)
   pmet_HMR_9577 [cytosol] + 2.8058e-05 prot_O14920 [extracellular] + 2.8058e-05 prot_O15111 [extracellular] → ADP [cytosol] + phosphoprotein [cytosol]
   Genes: IKBKB and CHUK

91. (No3)
   pmet_HMR_9577 [cytosol] + 1.7361 prot_P19784 [extracellular] + 1.7361 prot_P68400 [extracellular] → ADP [cytosol] + phosphoprotein [cytosol]
   Genes: CSNK2A2 and CSNK2A1

92. (No4)
   pmet_HMR_9577 [cytosol] + 0.00099206 prot_P49336 [extracellular] + 0.00099206 prot_Q9BWU1 [extracellular] → ADP [cytosol] + phosphoprotein [cytosol]
   Genes: CDK8 and CDK19

93. (No5)
   pmet_HMR_9577 [cytosol] + 1.7361 prot_P04049 [extracellular] + 1.7361 prot_P15056 [extracellular] → ADP [cytosol] + phosphoprotein [cytosol]
   Genes: RAF1 and BRAF

94. (No6)
   pmet_HMR_9577 [cytosol] + 2.8058e-05 prot_Q8N5S9 [extracellular] → ADP [cytosol] + phosphoprotein [cytosol]
   Genes: CAMKK1

95. (No7)
   pmet_HMR_9577 [cytosol] + 2.1368e-06 prot_P31323 [extracellular] → ADP [cytosol] + phosphoprotein [cytosol]
   Genes: PRKAR2B

96. (No8)
   pmet_HMR_9577 [cytosol] + 0.0010684 prot_Q99558 [extracellular] → ADP [cytosol] + phosphoprotein [cytosol]
   Genes: MAP3K14

97. (No9)
   pmet_HMR_9577 [cytosol] + 0.0010684 prot_P80192 [extracellular] → ADP [cytosol] + phosphoprotein [cytosol]
   Genes: MAP3K9

98. (No10)
   pmet_HMR_9577 [cytosol] + 0.00099206 prot_Q8IVW4 [extracellular] → ADP [cytosol] + phosphoprotein [cytosol]
   Genes: CDKL3

99. (No11)
   pmet_HMR_9577 [cytosol] + 1.7361 prot_Q96L34 [extracellular] → ADP [cytosol] + phosphoprotein [cytosol]
   Genes: MARK4

100. (No12)
   pmet_HMR_9577 [cytosol] + 0.00099206 prot_Q9UQ88 [extracellular] → ADP [cytosol] + phosphoprotein [cytosol]
   Genes: CDK11A

101. (No13)
   5.291e-05 prot_Q9NR20 [extracellular] + pmet_HMR_9577 [cytosol] → ADP [cytosol] + phosphoprotein [cytosol]
   Genes: DYRK4

102. (No14)
   pmet_HMR_9577 [cytosol] + 1.7361 prot_Q8IVH8 [extracellular] → ADP [cytosol] + phosphoprotein [cytosol]
   Genes: MAP4K3

103. (No15)
   pmet_HMR_9577 [cytosol] + 1.7361 prot_Q9Y4K4 [extracellular] → ADP [cytosol] + phosphoprotein [cytosol]
   Genes: MAP4K5

104. (No16)
   5.291e-05 prot_P49759 [extracellular] + pmet_HMR_9577 [cytosol] → ADP [cytosol] + phosphoprotein [cytosol]
   Genes: CLK1

105. (No17)
   pmet_HMR_9577 [cytosol] + 2.8058e-05 prot_P24723 [extracellular] → ADP [cytosol] + phosphoprotein [cytosol]
   Genes: PRKCH

106. (No18)
   pmet_HMR_9577 [cytosol] + 1.7361 prot_Q86Y07 [extracellular] → ADP [cytosol] + phosphoprotein [cytosol]
   Genes: VRK2

107. (No19)
   0.003268 prot_P46734 [extracellular] + pmet_HMR_9577 [cytosol] → ADP [cytosol] + phosphoprotein [cytosol]
   Genes: MAP2K3

108. (No20)
   pmet_HMR_9577 [cytosol] + 1.7361 prot_O75962 [extracellular] → ADP [cytosol] + phosphoprotein [cytosol]
   Genes: TRIO

109. (No21)
   pmet_HMR_9577 [cytosol] + 0.00028345 prot_P45984 [extracellular] → ADP [cytosol] + phosphoprotein [cytosol]
   Genes: MAPK9

110. (No22)
   pmet_HMR_9577 [cytosol] + 5.0505e-06 prot_P19525 [extracellular] → ADP [cytosol] + phosphoprotein [cytosol]
   Genes: EIF2AK2

111. (No23)
   pmet_HMR_9577 [cytosol] + 0.00099206 prot_O94921 [extracellular] → ADP [cytosol] + phosphoprotein [cytosol]
   Genes: CDK14

112. (No24)
   pmet_HMR_9577 [cytosol] + 1.7361 prot_Q9BVS4 [extracellular] → ADP [cytosol] + phosphoprotein [cytosol]
   Genes: RIOK2

113. (No25)
   pmet_HMR_9577 [cytosol] + 0.00099206 prot_Q00537 [extracellular] → ADP [cytosol] + phosphoprotein [cytosol]
   Genes: CDK17

114. (No26)
   pmet_HMR_9577 [cytosol] + 1.7361 prot_Q9H4A3 [extracellular] → ADP [cytosol] + phosphoprotein [cytosol]
   Genes: WNK1

115. (No27)
   pmet_HMR_9577 [cytosol] + 1.7361 prot_Q9H2X6 [extracellular] → ADP [cytosol] + phosphoprotein [cytosol]
   Genes: HIPK2

116. (No28)
   pmet_HMR_9577 [cytosol] + 2.8058e-05 prot_Q16513 [extracellular] → ADP [cytosol] + phosphoprotein [cytosol]
   Genes: PKN2

117. (No29)
   0.003268 prot_P45985 [extracellular] + pmet_HMR_9577 [cytosol] → ADP [cytosol] + phosphoprotein [cytosol]
   Genes: MAP2K4

118. (No30)
   pmet_HMR_9577 [cytosol] + 1.7361 prot_Q9H2G2 [extracellular] → ADP [cytosol] + phosphoprotein [cytosol]
   Genes: SLK

119. (No31)
   pmet_HMR_9577 [cytosol] + 2.8058e-05 prot_Q04759 [extracellular] → ADP [cytosol] + phosphoprotein [cytosol]
   Genes: PRKCQ

120. (No32)
   pmet_HMR_9577 [cytosol] + 0.00099206 prot_Q14004 [extracellular] → ADP [cytosol] + phosphoprotein [cytosol]
   Genes: CDK13

121. (No33)
   pmet_HMR_9577 [cytosol] + 2.8058e-05 prot_Q05513 [extracellular] → ADP [cytosol] + phosphoprotein [cytosol]
   Genes: PRKCZ

122. (No34)
   pmet_HMR_9577 [cytosol] + 1.7361 prot_Q13464 [extracellular] → ADP [cytosol] + phosphoprotein [cytosol]
   Genes: ROCK1

123. (No35)
   pmet_HMR_9577 [cytosol] + 0.00028345 prot_Q16659 [extracellular] → ADP [cytosol] + phosphoprotein [cytosol]
   Genes: MAPK6

124. (No36)
   pmet_HMR_9577 [cytosol] + 1.7361 prot_P19784 [extracellular] → ADP [cytosol] + phosphoprotein [cytosol]
   Genes: CSNK2A2

125. (No37)
   pmet_HMR_9577 [cytosol] + 2.8058e-05 prot_Q9UQM7 [extracellular] → ADP [cytosol] + phosphoprotein [cytosol]
   Genes: CAMK2A

126. (No38)
   pmet_HMR_9577 [cytosol] + 1.7361 prot_O95819 [extracellular] → ADP [cytosol] + phosphoprotein [cytosol]
   Genes: MAP4K4

127. (No39)
   pmet_HMR_9577 [cytosol] + 1.4172e-05 prot_P17612 [extracellular] → ADP [cytosol] + phosphoprotein [cytosol]
   Genes: PRKACA

128. (No40)
   pmet_HMR_9577 [cytosol] + 1.7361 prot_Q9UK32 [extracellular] → ADP [cytosol] + phosphoprotein [cytosol]
   Genes: RPS6KA6

129. (No41)
   pmet_HMR_9577 [cytosol] + 1.7361 prot_Q15772 [extracellular] → ADP [cytosol] + phosphoprotein [cytosol]
   Genes: SPEG

130. (No42)
   pmet_HMR_9577 [cytosol] + 1.7361 prot_Q7KZI7 [extracellular] → ADP [cytosol] + phosphoprotein [cytosol]
   Genes: MARK2

131. (No43)
   pmet_HMR_9577 [cytosol] + 1.7361 prot_O94804 [extracellular] → ADP [cytosol] + phosphoprotein [cytosol]
   Genes: STK10

132. (No44)
   pmet_HMR_9577 [cytosol] + 0.0010684 prot_O43283 [extracellular] → ADP [cytosol] + phosphoprotein [cytosol]
   Genes: MAP3K13

133. (No45)
   pmet_HMR_9577 [cytosol] + 1.7361 prot_O60285 [extracellular] → ADP [cytosol] + phosphoprotein [cytosol]
   Genes: NUAK1

134. (No46)
   pmet_HMR_9577 [cytosol] + 1.7361 prot_P27448 [extracellular] → ADP [cytosol] + phosphoprotein [cytosol]
   Genes: MARK3

135. (No47)
   0.003268 prot_O14733 [extracellular] + pmet_HMR_9577 [cytosol] → ADP [cytosol] + phosphoprotein [cytosol]
   Genes: MAP2K7

136. (No48)
   pmet_HMR_9577 [cytosol] + 1.7361 prot_P10398 [extracellular] → ADP [cytosol] + phosphoprotein [cytosol]
   Genes: ARAF

137. (No49)
   pmet_HMR_9577 [cytosol] + 1.7361 prot_Q9BUB5 [extracellular] → ADP [cytosol] + phosphoprotein [cytosol]
   Genes: MKNK1

138. (No50)
   pmet_HMR_9577 [cytosol] + 0.00099206 prot_Q9UQ07 [extracellular] → ADP [cytosol] + phosphoprotein [cytosol]
   Genes: MOK

139. (No51)
   pmet_HMR_9577 [cytosol] + 1.7361 prot_O94768 [extracellular] → ADP [cytosol] + phosphoprotein [cytosol]
   Genes: STK17B

140. (No52)
   pmet_HMR_9577 [cytosol] + 1.7361 prot_Q8IYT8 [extracellular] → ADP [cytosol] + phosphoprotein [cytosol]
   Genes: ULK2

141. (No53)
   pmet_HMR_9577 [cytosol] + 0.0010684 prot_Q9Y6R4 [extracellular] → ADP [cytosol] + phosphoprotein [cytosol]
   Genes: MAP3K4

142. (No54)
   pmet_HMR_9577 [cytosol] + 1.7361 prot_Q6P0Q8 [extracellular] → ADP [cytosol] + phosphoprotein [cytosol]
   Genes: MAST2

143. (No55)
   pmet_HMR_9577 [cytosol] + 1.7361 prot_Q9BQI3 [extracellular] → ADP [cytosol] + phosphoprotein [cytosol]
   Genes: EIF2AK1

144. (No56)
   pmet_HMR_9577 [cytosol] + 0.00028345 prot_Q9UBE8 [extracellular] → ADP [cytosol] + phosphoprotein [cytosol]
   Genes: NLK

145. (No57)
   pmet_HMR_9577 [cytosol] + 1.7361 prot_O14965 [extracellular] → ADP [cytosol] + phosphoprotein [cytosol]
   Genes: AURKA

146. (No58)
   pmet_HMR_9577 [cytosol] + 1.7361 prot_Q8IW41 [extracellular] → ADP [cytosol] + phosphoprotein [cytosol]
   Genes: MAPKAPK5

147. (No59)
   pmet_HMR_9577 [cytosol] + 1.7361 prot_Q9Y616 [extracellular] → ADP [cytosol] + phosphoprotein [cytosol]
   Genes: IRAK3

148. (No60)
   pmet_HMR_9577 [cytosol] + 0.0010684 prot_Q9NYL2 [extracellular] → ADP [cytosol] + phosphoprotein [cytosol]
   Genes: MAP3K20

149. (No61)
   pmet_HMR_9577 [cytosol] + 0.0010684 prot_Q13233 [extracellular] → ADP [cytosol] + phosphoprotein [cytosol]
   Genes: MAP3K1

150. (No62)
   pmet_HMR_9577 [cytosol] + 1.7361 prot_Q96SB4 [extracellular] → ADP [cytosol] + phosphoprotein [cytosol]
   Genes: SRPK1

151. (No63)
   pmet_HMR_9577 [cytosol] + 1.7361 prot_O00311 [extracellular] → ADP [cytosol] + phosphoprotein [cytosol]
   Genes: CDC7

152. (No64)
   pmet_HMR_9577 [cytosol] + 1.7361 prot_O60307 [extracellular] → ADP [cytosol] + phosphoprotein [cytosol]
   Genes: MAST3

153. (No65)
   pmet_HMR_9577 [cytosol] + 1.7361 prot_Q9HBH9 [extracellular] → ADP [cytosol] + phosphoprotein [cytosol]
   Genes: MKNK2

154. (No66)
   pmet_HMR_9577 [cytosol] + 0.00028345 prot_P28482 [extracellular] → ADP [cytosol] + phosphoprotein [cytosol]
   Genes: MAPK1

155. (No67)
   pmet_HMR_9577 [cytosol] + 0.00099206 prot_Q00532 [extracellular] → ADP [cytosol] + phosphoprotein [cytosol]
   Genes: CDKL1

156. (No68)
   pmet_HMR_9577 [cytosol] + 1.7361 prot_Q99986 [extracellular] → ADP [cytosol] + phosphoprotein [cytosol]
   Genes: VRK1

157. (No69)
   pmet_HMR_9577 [cytosol] + 1.7361 prot_O75582 [extracellular] → ADP [cytosol] + phosphoprotein [cytosol]
   Genes: RPS6KA5

158. (No70)
   pmet_HMR_9577 [cytosol] + 1.7361 prot_Q13043 [extracellular] → ADP [cytosol] + phosphoprotein [cytosol]
   Genes: STK4

159. (No71)
   pmet_HMR_9577 [cytosol] + 1.7361 prot_P68400 [extracellular] → ADP [cytosol] + phosphoprotein [cytosol]
   Genes: CSNK2A1

160. (No72)
   pmet_HMR_9577 [cytosol] + 1.7361 prot_O14730 [extracellular] → ADP [cytosol] + phosphoprotein [cytosol]
   Genes: RIOK3

161. (No73)
   pmet_HMR_9577 [cytosol] + 1.7361 prot_Q9P1W9 [extracellular] → ADP [cytosol] + phosphoprotein [cytosol]
   Genes: PIM2

162. (No74)
   pmet_HMR_9577 [cytosol] + 0.00099206 prot_Q00536 [extracellular] → ADP [cytosol] + phosphoprotein [cytosol]
   Genes: CDK16

163. (No75)
   pmet_HMR_9577 [cytosol] + 1.7361 prot_Q9Y6E0 [extracellular] → ADP [cytosol] + phosphoprotein [cytosol]
   Genes: STK24

164. (No76)
   pmet_HMR_9577 [cytosol] + 0.00028345 prot_P27361 [extracellular] → ADP [cytosol] + phosphoprotein [cytosol]
   Genes: MAPK3

165. (No77)
   pmet_HMR_9577 [cytosol] + 1.7361 prot_Q96BR1 [extracellular] → ADP [cytosol] + phosphoprotein [cytosol]
   Genes: SGK3

166. (No78)
   pmet_HMR_9577 [cytosol] + 5.0505e-06 prot_O43353 [extracellular] → ADP [cytosol] + phosphoprotein [cytosol]
   Genes: RIPK2

167. (No79)
   pmet_HMR_9577 [cytosol] + 1.7361 prot_Q13188 [extracellular] → ADP [cytosol] + phosphoprotein [cytosol]
   Genes: STK3

168. (No80)
   pmet_HMR_9577 [cytosol] + 1.7361 prot_Q09013 [extracellular] → ADP [cytosol] + phosphoprotein [cytosol]
   Genes: DMPK

169. (No81)
   pmet_HMR_9577 [cytosol] + 2.1368e-06 prot_Q8IV63 [extracellular] → ADP [cytosol] + phosphoprotein [cytosol]
   Genes: VRK3

170. (No82)
   5.291e-05 prot_Q9Y463 [extracellular] + pmet_HMR_9577 [cytosol] → ADP [cytosol] + phosphoprotein [cytosol]
   Genes: DYRK1B

171. (No83)
   pmet_HMR_9577 [cytosol] + 1.7361 prot_P31751 [extracellular] → ADP [cytosol] + phosphoprotein [cytosol]
   Genes: AKT2

172. (No84)
   pmet_HMR_9577 [cytosol] + 2.8058e-05 prot_Q9BZL6 [extracellular] → ADP [cytosol] + phosphoprotein [cytosol]
   Genes: PRKD2

173. (No85)
   pmet_HMR_9577 [cytosol] + 1.7361 prot_Q9Y2H9 [extracellular] → ADP [cytosol] + phosphoprotein [cytosol]
   Genes: MAST1

174. (No86)
   pmet_HMR_9577 [cytosol] + 0.00099206 prot_Q00534 [extracellular] → ADP [cytosol] + phosphoprotein [cytosol]
   Genes: CDK6

175. (No87)
   pmet_HMR_9577 [cytosol] + 2.1368e-06 prot_Q9UGJ0 [extracellular] → ADP [cytosol] + phosphoprotein [cytosol]
   Genes: PRKAG2

176. (No88)
   pmet_HMR_9577 [cytosol] + 1.7361 prot_P53667 [extracellular] → ADP [cytosol] + phosphoprotein [cytosol]
   Genes: LIMK1

177. (No89)
   5.291e-05 prot_Q15569 [extracellular] + pmet_HMR_9577 [cytosol] → ADP [cytosol] + phosphoprotein [cytosol]
   Genes: TESK1

178. (No90)
   pmet_HMR_9577 [cytosol] + 0.00028345 prot_P45983 [extracellular] → ADP [cytosol] + phosphoprotein [cytosol]
   Genes: MAPK8

179. (No91)
   pmet_HMR_9577 [cytosol] + 2.8058e-05 prot_P36894 [extracellular] → ADP [cytosol] + phosphoprotein [cytosol]
   Genes: BMPR1A

180. (No92)
   pmet_HMR_9577 [cytosol] + 0.0010684 prot_P41279 [extracellular] → ADP [cytosol] + phosphoprotein [cytosol]
   Genes: MAP3K8

181. (No93)
   pmet_HMR_9577 [cytosol] + 1.7361 prot_P23443 [extracellular] → ADP [cytosol] + phosphoprotein [cytosol]
   Genes: RPS6KB1